One subsystem of Aliivibrio_sp_A37_bc81_testmultiplegenomes (TheMEMOLab/SalmonMicrobialGenomeAtlas_SMGA), a genome-scale metabolic model of an organism or community that the file does not name: 3 reactions and 2 genes.

1. NADH:hydroxylamine oxidoreductase
   Water + Nicotinamide adenine dinucleotide + Ammonium <-> 2 proton + Hydroxylamine + Nicotinamide adenine dinucleotide - reduced  (cytosol)
   Genes: Aliivibrio_sp._A37_bc81__testmultiplegenomes.RAST.CDS.4054

2. nitric oxide dioxygenase, EC 1.14.12.17
   Nicotinamide adenine dinucleotide - reduced + 2 Nitric oxide + 2 O2 -> proton + Nicotinamide adenine dinucleotide + 2 Nitrate  (cytosol)
   Genes: Aliivibrio_sp._A37_bc81__testmultiplegenomes.RAST.CDS.1799

3. nitric oxide dioxygenase, EC 1.14.12.17
   Nicotinamide adenine dinucleotide phosphate - reduced + 2 Nitric oxide + 2 O2 -> proton + Nicotinamide adenine dinucleotide phosphate + 2 Nitrate  (cytosol)
   Genes: Aliivibrio_sp._A37_bc81__testmultiplegenomes.RAST.CDS.1799

Genes: Aliivibrio_sp._A37_bc81__testmultiplegenomes.RAST.CDS.4054, Aliivibrio_sp._A37_bc81__testmultiplegenomes.RAST.CDS.1799

Subsystem: Nitrogen metabolism